iMK_draft04 (jdtibochab/sensitivityAnalysis): Cofactor biosynthesis: Folate biosynthesis
Organism: an organism or community that the file does not name
24 reactions and 42 genes.
The model file names no subsystems; reactions are grouped by the subsystem or pathway that their identifiers have in BiGG, VMH, KEGG or MetaCyc, so a group may be only a fragment of its pathway.

- Folate + H+ + Nicotinamide adenine dinucleotide - reduced → 7,8-Dihydrofolate + Nicotinamide adenine dinucleotide in the cytosol. Dihydrofolate:NAD+ oxidoreductase (EC 1.5.1.3), encoded by CylT001087-RA or CylT004041-RA or CylT013379-RA. Reaction included by getModelFromHomology
- 7,8-Dihydrofolate + H+ + Nicotinamide adenine dinucleotide - reduced → 5,6,7,8-Tetrahydrofolate + Nicotinamide adenine dinucleotide in the cytosol. Dihydrofolate reductase (NAD+) (EC 1.5.1.3), encoded by CylT001087-RA or CylT004041-RA or CylT013379-RA. Reaction included by getModelFromHomology
- 5,6,7,8-Tetrahydrofolate + ATP C10H12N5O13P3 + Formate → 10-Formyltetrahydrofolate + ADP C10H12N5O10P2 + Phosphate in the cytosol. Formate-tetrahydrofolate ligase (EC 6.3.4.3), encoded by CylT004018-RA or CylT007387-RA or CylT007447-RA or CylT008919-RA or CylT011670-RA. Reaction included by getModelFromHomology
- 10-Formyltetrahydrofolate + H2O → 5,6,7,8-Tetrahydrofolate + Formate + H+ in the cytosol. Formyltetrahydrofolate deformylase (EC 3.5.1.10), encoded by CylT008931-RA or CylT013236-RA. Reaction included by getModelFromHomology
- 10-Formyltetrahydrofolate + H+ ⇌ 5,10-Methenyltetrahydrofolate + H2O in the cytosol. Methenyltetrahydrofolate cyclohydrolase (EC 3.5.4.9), encoded by CylT002406-RA or CylT004116-RA or CylT004726-RA or CylT007388-RA or CylT007448-RA or CylT011671-RA or CylT013737-RA or CylT015835-RA. Reaction included by getModelFromHomology
- 7,8-Dihydrofolate + H+ + Nicotinamide adenine dinucleotide phosphate - reduced → 5,6,7,8-Tetrahydrofolate + Nicotinamide adenine dinucleotide phosphate in the cytosol. Dihydrofolate reductase (EC 1.5.1.3), encoded by CylT001087-RA or CylT004041-RA or CylT004253-RA or CylT007509-RA or CylT008941-RA or CylT010854-RA or CylT013379-RA. Reaction included by getModelFromHomology
- Folate + 2 H+ + 2 Nicotinamide adenine dinucleotide - reduced → 5,6,7,8-Tetrahydrofolate + 2 Nicotinamide adenine dinucleotide in the cytosol. 5,6,7,8-Tetrahydrofolate:NAD+ oxidoreductase (EC 1.5.1.3), encoded by CylT001087-RA or CylT004041-RA or CylT013379-RA. Reaction included by getModelFromHomology
- Folate + 2 H+ + 2 Nicotinamide adenine dinucleotide phosphate - reduced → 5,6,7,8-Tetrahydrofolate + 2 Nicotinamide adenine dinucleotide phosphate in the cytosol. 5,6,7,8-Tetrahydrofolate:NADP+ oxidoreductase (EC 1.5.1.3), encoded by CylT001087-RA or CylT004041-RA or CylT013379-RA. Reaction included by getModelFromHomology
- Folate + H+ + Nicotinamide adenine dinucleotide phosphate - reduced → 7,8-Dihydrofolate + Nicotinamide adenine dinucleotide phosphate in the cytosol. Folate reductase (EC 1.5.1.3), encoded by CylT001087-RA or CylT004041-RA or CylT013379-RA. Reaction included by getModelFromHomology
- 5,10-Methylenetetrahydrofolate + H+ + Nicotinamide adenine dinucleotide - reduced → 5-Methyltetrahydrofolate + Nicotinamide adenine dinucleotide in the cytosol. 5,10-methylenetetrahydrofolate reductase (NADH) (EC 1.5.1.20), encoded by CylT014541-RA. Reaction included by getModelFromHomology
- 5-Methyltetrahydrofolate + 2 ATP C10H12N5O13P3 + 2 L-Glutamate → 5 Methyltetrahydropteroyltri L glutamate C25H36N8O12 + 2 ADP C10H12N5O10P2 + 2 H+ + 2 Phosphate in the cytosol. 5-methyltetrahydropteroyltri-l-glutamate synthase, encoded by CylT005593-RA. Reaction included by getModelFromHomology
- 5,10-Methylenetetrahydrofolate + H+ + Nicotinamide adenine dinucleotide phosphate - reduced → 5-Methyltetrahydrofolate + Nicotinamide adenine dinucleotide phosphate in the cytosol. 5, 10 methylenetetrahydrofolate reductase NADPH (EC 1.5.1.20), encoded by CylT014541-RA. Reaction included by getModelFromHomology
- 5,10-Methylenetetrahydrofolate + Nicotinamide adenine dinucleotide phosphate → 5,10-Methenyltetrahydrofolate + Nicotinamide adenine dinucleotide phosphate - reduced in the cytosol. Methylenetetrahydrofolate dehydrogenase (NADP) (EC 1.5.1.5), encoded by CylT002406-RA or CylT004116-RA or CylT004726-RA or CylT007388-RA or CylT007448-RA or CylT011671-RA or CylT013737-RA or CylT015835-RA. Reaction included by getModelFromHomology
- 6,7-Dihydrobiopterin + H+ + Nicotinamide adenine dinucleotide phosphate - reduced ⇌ Nicotinamide adenine dinucleotide phosphate + Tetrahydrobiopterin in the mitochondria. 5,6,7,8-tetrahydrobiopterin:NADP+ oxidoreductase, encoded by CylT012089-RA. Reaction included by getModelFromHomology
- 6-hydroxymethyl dihydropterin + ATP C10H12N5O13P3 → 6-hydroxymethyl-dihydropterin pyrophosphate + AMP C10H12N5O7P + H+ in the cytosol. 6-hydroxymethyl-dihydropterin pyrophosphokinase (EC 2.7.6.3), encoded by CylT004253-RA or CylT007509-RA or CylT008941-RA or CylT010854-RA. Reaction included by getModelFromHomology
- 4-Aminobenzoate + 6-hydroxymethyl-dihydropterin pyrophosphate → Dihydropteroate + Diphosphate in the cytosol. Dihydropteroate synthase (EC 2.5.1.15), encoded by CylT004253-RA or CylT007509-RA or CylT008941-RA or CylT010854-RA. Reaction included by getModelFromHomology
- ATP C10H12N5O13P3 + Dihydropteroate + L-Glutamate → 7,8-Dihydrofolate + ADP C10H12N5O10P2 + H+ + Phosphate in the cytosol. Dihydrofolate synthase (EC 6.3.2.12, 6.3.2.17), encoded by CylT005593-RA. Reaction included by getModelFromHomology
- 5-Formyltetrahydrofolate + ATP C10H12N5O13P3 → 5,10-Methenyltetrahydrofolate + ADP C10H12N5O10P2 + Phosphate in the cytosol. 5 formethyltetrahydrofolate cyclo ligase (EC 6.3.3.2), encoded by CylT020872-RA or CylT029979-RA. Reaction included by getModelFromHomology
- 5,10-Methylenetetrahydrofolate + Nicotinamide adenine dinucleotide → 5,10-Methenyltetrahydrofolate + Nicotinamide adenine dinucleotide - reduced in the cytosol. Methylenetetrahydrofolate dehydrogenase  NAD (EC 1.5.1.15), encoded by CylT018147-RA or CylT026070-RA. Reaction included by getModelFromHomology
- Chorismate + L-Glutamine → 4-amino-4-deoxychorismate + L-Glutamate in the cytosol. 4-amino-4-deoxychorismate synthase (EC 2.6.1.85), encoded by CylT012734-RA or CylT023808-RA.
- 4-amino-4-deoxychorismate → 4-Aminobenzoate + H+ + Pyruvate in the cytosol. 4-aminobenzoate synthase (EC 4.1.3.38), encoded by CylT001152-RA or CylT011508-RA. Reaction included by getModelFromHomology
- GTP C10H12N5O14P3 + H2O → Formate + H+ + 2-Amino-4-hydroxy-6-(erythro-1,2,3-trihydroxypropyl)dihydropteridine triphosphate in the cytosol. GTP cyclohydrolase I (EC 3.5.4.16), encoded by CylT004338-RA or CylT006018-RA or CylT013139-RA.
- 2-Amino-4-hydroxy-6-(erythro-1,2,3-trihydroxypropyl)dihydropteridine triphosphate ⇌ Inorganic triphosphate + 6-Pyruvoyl-5,6,7,8-tetrahydropterin in the cytosol. 6-pyruvoyltetrahydropterin synthase (EC 4.2.3.12), encoded by CylT016576-RA.
- H2O + 5,10-Methenyltetrahydrofolate → H+ + 5-Formyltetrahydrofolate in the mitochondria. Tetrahydrofolate aminomethyltransferase  mitochondrial (EC 2.1.2.10), encoded by CylT004614-RA or CylT006192-RA or CylT007530-RA or CylT010957-RA or CylT013787-RA.

Genes: CylT008931-RA, CylT013236-RA, CylT004018-RA, CylT007387-RA, CylT007447-RA, CylT008919-RA, CylT011670-RA, CylT001087-RA, CylT004041-RA, CylT013379-RA, CylT004253-RA, CylT007509-RA, CylT008941-RA, CylT010854-RA, CylT014541-RA, CylT002406-RA, CylT004116-RA, CylT004726-RA, CylT007388-RA, CylT007448-RA, CylT011671-RA, CylT013737-RA, CylT015835-RA, CylT005593-RA, CylT012089-RA, CylT001152-RA, CylT011508-RA, CylT020872-RA, CylT029979-RA, CylT018147-RA, CylT026070-RA, CylT012734-RA, CylT023808-RA, CylT004338-RA, CylT006018-RA, CylT013139-RA, CylT016576-RA, CylT004614-RA, CylT006192-RA, CylT007530-RA, CylT010957-RA, CylT013787-RA